Cardiolipin Biosynthesis CL(i-13:0/14:0/i-17:0/i-17:0) (SMP0231578, PW233321)

Organism: Homo sapiens
Category: Metabolite Pathway / Metabolic

Reactions among these elements:
1. Dihydroxyacetone phosphate + NADH => Glycerol 3-phosphate + NAD; enzyme: Glycerol-3-phosphate dehydrogenase [NAD(+)], cytoplasmic (GPD1)
2. Isotridecanoyl-CoA + Glycerol 3-phosphate => Coenzyme A + LysoPA(i-13:0/0:0); enzyme: Glycerol-3-phosphate acyltransferase (GPAM)

Proteins:
Glycerol-3-phosphate dehydrogenase [NAD(+)], cytoplasmic (GPD1, P21695); 1-Acyl-sn-glycerol-3-phosphate acyltransferase epsilon (AGPAT5, Q9NUQ2); Phosphatidate cytidylyltransferase 2 (CDS2, O95674); CDP-diacylglycerol--glycerol-3-phosphate 3-phosphatidyltransferase, mitochondrial (PGS1, Q32NB8); Phosphatidylglycerophosphatase and protein-tyrosine phosphatase 1 (PTPMT1, Q8WUK0); Cardiolipin synthase (CRLS1, Q9UJA2); Glycerol-3-phosphate acyltransferase

Genes in the diagram:
GPAM

Metabolites:
CDP-DG(i-17:0/i-17:0); Coenzyme A; Cytidine monophosphate; Cytidine triphosphate; Dihydroxyacetone phosphate; Glycerol 3-phosphate; Hydrogen Ion; Isotridecanoyl-CoA; LysoPA(i-13:0/0:0); NAD; NADH; PG(16:0/16:0); Phosphate; Pyrophosphate; Tetradecanoyl-CoA ; Water

Summary:
Cardiolipin (CL) is an important component of the inner mitochondrial membrane where it constitutes about 20% of the total lipid composition. It is essential for the optimal function of numerous enzymes that are involved in mitochondrial energy metabolism (Wikipedia). Cardiolipin biosynthesis occurs mainly in the mitochondria, but there also exists an alternative synthesis route for CDP-diacylglycerol that takes place in the endoplasmic reticulum. This second route may supplement this pathway. All membrane-localized enzymes are coloured dark green in the image. First, dihydroxyacetone phosphate (or glycerone phosphate) from glycolysis is used by the cytosolic enzyme glycerol-3-phosphate dehydrogenase [NAD(+)] to synthesize sn-glycerol 3-phosphate. Second, the mitochondrial outer membrane enzyme glycerol-3-phosphate acyltransferase esterifies an acyl-group to the sn-1 position of sn-glycerol 3-phosphate to form 1-acyl-sn-glycerol 3-phosphate (lysophosphatidic acid or LPA). Third, the enzyme 1-acyl-sn-glycerol-3-phosphate acyltransferase converts LPA into phosphatidic acid (PA or 1,2-diacyl-sn-glycerol 3-phosphate) by esterifying an acyl-group to the sn-2 position of the glycerol backbone. PA is then transferred to the inner mitochondrial membrane to continue cardiolipin synthesis. Fourth, magnesium-dependent phosphatidate cytidylyltransferase catalyzes the conversion of PA into CDP-diacylglycerol. Fifth, CDP-diacylglycerol--glycerol-3-phosphate 3-phosphatidyltransferase synthesizes phosphatidylglycerophosphate (PGP). Sixth, phosphatidylglycerophosphatase and protein-tyrosine phosphatase dephosphorylates PGP to form phosphatidylglycerol (PG). Last, cardiolipin synthase catalyzes the synthesis of cardiolipin by transferring a phosphatidyl group from a second CDP-diacylglycerol to PG. It requires a divalent metal cation cofactor.

References:
PMID 16678169, PMID 21173190, PMID 22409430, PMID 16460752, PMID 24549054, PMID 7772607, PMID 14702039, PMID 17974005